One subsystem of 160 (SBRG/bigg_models), a genome-scale metabolic model of an organism or community that the file does not name: 283 reactions and 182 genes (part 1 of 2).

- 1,2-Diacyl-sn-glycerol (didodecanoyl, n-C12:0) [periplasm] => 1,2-Diacyl-sn-glycerol (didodecanoyl, n-C12:0) [cytosol]. 1,2 diacylglycerol transport via flipping (periplasm to cytoplasm, n-C12:0), no gene assigned.
- 1,2-Diacyl-sn-glycerol (ditetradecanoyl, n-C14:0) [periplasm] => 1,2-Diacyl-sn-glycerol (ditetradecanoyl, n-C14:0) [cytosol]. 1,2 diacylglycerol transport via flipping (periplasm to cytoplasm, n-C14:0), no gene assigned.
- 1,2-Diacyl-sn-glycerol (ditetradec-7-enoyl, n-C14:1) [periplasm] => 1,2-Diacyl-sn-glycerol (ditetradec-7-enoyl, n-C14:1) [cytosol]. 1,2 diacylglycerol transport via flipping (periplasm to cytoplasm, n-C14:1), no gene assigned.
- 1,2-Diacyl-sn-glycerol (dihexadecanoyl, n-C16:0) [periplasm] => 1,2-Diacyl-sn-glycerol (dihexadecanoyl, n-C16:0) [cytosol]. 1,2 diacylglycerol transport via flipping (periplasm to cytoplasm, n-C16:0), no gene assigned.
- 1,2-Diacyl-sn-glycerol (dihexadec-9-enoyl, n-C16:1) [periplasm] => 1,2-Diacyl-sn-glycerol (dihexadec-9-enoyl, n-C16:1) [cytosol]. 1,2 diacylglycerol transport via flipping (periplasm to cytoplasm, n-C16:1), no gene assigned.
- 1,2-Diacyl-sn-glycerol (dioctadecanoyl, n-C18:0) [periplasm] => 1,2-Diacyl-sn-glycerol (dioctadecanoyl, n-C18:0) [cytosol]. 1,2 diacylglycerol transport via flipping (periplasm to cytoplasm, n-C18:0), no gene assigned.
- 1,2-Diacyl-sn-glycerol (dioctadec-11-enoyl, n-C18:1) [periplasm] => 1,2-Diacyl-sn-glycerol (dioctadec-11-enoyl, n-C18:1) [cytosol]. 1,2 diacylglycerol transport via flipping (periplasm to cytoplasm, n-C18:1), no gene assigned.
- (R)-Propane-1,2-diol [periplasm] <=> (R)-Propane-1,2-diol [cytosol]. (R)-Propane-1,2-diol facilitated transport (periplasm), no gene assigned.
- (S)-Propane-1,2-diol [periplasm] <=> (S)-Propane-1,2-diol [cytosol]. (S)-Propane-1,2-diol facilitated transport (periplasm), no gene assigned.
- 2,3-diaminopropionate [periplasm] + H+ [periplasm] => H+ [cytosol] + 2,3-diaminopropionate [cytosol]. 2,3-diaminopropionate transport in via proton symport, no gene assigned.
- 2-dodecanoyl-sn-glycerol 3-phosphate [periplasm] => 2-dodecanoyl-sn-glycerol 3-phosphate [cytosol]. 2-Acyl-sn-glycero-3-phosphatidate (n-C12:0) transporter via facilitated diffusion (periplasm), encoded by SBO_2727.
- 2-tetradecanoyl-sn-glycerol 3-phosphate [periplasm] => 2-tetradecanoyl-sn-glycerol 3-phosphate [cytosol]. 2-Acyl-sn-glycero-3-phosphatidate (n-C14:0) transporter via facilitated diffusion (periplasm), encoded by SBO_2727.
- 2-tetradec-7-enoyl-sn-glycerol 3-phosphate [periplasm] => 2-tetradec-7-enoyl-sn-glycerol 3-phosphate [cytosol]. 2-Acyl-sn-glycero-3-phosphatidate (n-C14:1) transporter via facilitated diffusion (periplasm), encoded by SBO_2727.
- 2-hexadecanoyl-sn-glycerol 3-phosphate [periplasm] => 2-hexadecanoyl-sn-glycerol 3-phosphate [cytosol]. 2-Acyl-sn-glycero-3-phosphatidate (n-C16:0) transporter via facilitated diffusion (periplasm), encoded by SBO_2727.
- 2-hexadec-9-enoyl-sn-glycerol 3-phosphate [periplasm] => 2-hexadec-9-enoyl-sn-glycerol 3-phosphate [cytosol]. 2-Acyl-sn-glycero-3-phosphatidate (n-C16:1) transporter via facilitated diffusion (periplasm), encoded by SBO_2727.
- 2-octadecanoyl-sn-glycerol 3-phosphate [periplasm] => 2-octadecanoyl-sn-glycerol 3-phosphate [cytosol]. 2-Acyl-sn-glycero-3-phosphatidate (n-C18:0) transporter via facilitated diffusion (periplasm), encoded by SBO_2727.
- 2-octadec-11-enoyl-sn-glycerol 3-phosphate [periplasm] => 2-octadec-11-enoyl-sn-glycerol 3-phosphate [cytosol]. 2-Acyl-sn-glycero-3-phosphatidate (n-C18:1) transporter via facilitated diffusion (periplasm), encoded by SBO_2727.
- 2-Acyl-sn-glycero-3-phosphoethanolamine (n-C12:0) [periplasm] => 2-Acyl-sn-glycero-3-phosphoethanolamine (n-C12:0) [cytosol]. 2-Acyl-sn-glycero-3-phosphoethanolamine (n-C12:0) transporter via facilitated diffusion (periplasm), encoded by SBO_2727.
- 2-Acyl-sn-glycero-3-phosphoethanolamine (n-C14:0) [periplasm] => 2-Acyl-sn-glycero-3-phosphoethanolamine (n-C14:0) [cytosol]. 2-Acyl-sn-glycero-3-phosphoethanolamine (n-C14:0) transporter via facilitated diffusion (periplasm), encoded by SBO_2727.
- 2-Acyl-sn-glycero-3-phosphoethanolamine (n-C14:1) [periplasm] => 2-Acyl-sn-glycero-3-phosphoethanolamine (n-C14:1) [cytosol]. 2-Acyl-sn-glycero-3-phosphoethanolamine (n-C14:1) transporter via facilitated diffusion (periplasm), encoded by SBO_2727.
- 2-Acyl-sn-glycero-3-phosphoethanolamine (n-C16:0) [periplasm] => 2-Acyl-sn-glycero-3-phosphoethanolamine (n-C16:0) [cytosol]. 2-Acyl-sn-glycero-3-phosphoethanolamine (n-C16:0) transporter via facilitated diffusion (periplasm), encoded by SBO_2727.
- 2-Acyl-sn-glycero-3-phosphoethanolamine (n-C16:1) [periplasm] => 2-Acyl-sn-glycero-3-phosphoethanolamine (n-C16:1) [cytosol]. 2-Acyl-sn-glycero-3-phosphoethanolamine (n-C16:1) transporter via facilitated diffusion (periplasm), encoded by SBO_2727.
- 2-Acyl-sn-glycero-3-phosphoethanolamine (n-C18:0) [periplasm] => 2-Acyl-sn-glycero-3-phosphoethanolamine (n-C18:0) [cytosol]. 2-Acyl-sn-glycero-3-phosphoethanolamine (n-C18:0) transporter via facilitated diffusion (periplasm), encoded by SBO_2727.
- 2-Acyl-sn-glycero-3-phosphoethanolamine (n-C18:1) [periplasm] => 2-Acyl-sn-glycero-3-phosphoethanolamine (n-C18:1) [cytosol]. 2-Acyl-sn-glycero-3-phosphoethanolamine (n-C18:1) transporter via facilitated diffusion (periplasm), encoded by SBO_2727.
- 2-Acyl-sn-glycero-3-phosphoglycerol (n-C12:0) [periplasm] => 2-Acyl-sn-glycero-3-phosphoglycerol (n-C12:0) [cytosol]. 2-Acyl-sn-glycero-3-phosphoglycerol (n-C12:0) transporter via facilitated diffusion (periplasm), encoded by SBO_2727.
- 2-Acyl-sn-glycero-3-phosphoglycerol (n-C14:0) [periplasm] => 2-Acyl-sn-glycero-3-phosphoglycerol (n-C14:0) [cytosol]. 2-Acyl-sn-glycero-3-phosphoglycerol (n-C14:0) transporter via facilitated diffusion (periplasm), encoded by SBO_2727.
- 2-Acyl-sn-glycero-3-phosphoglycerol (n-C14:1) [periplasm] => 2-Acyl-sn-glycero-3-phosphoglycerol (n-C14:1) [cytosol]. 2-Acyl-sn-glycero-3-phosphoglycerol (n-C14:1) transporter via facilitated diffusion (periplasm), encoded by SBO_2727.
- 2-Acyl-sn-glycero-3-phosphoglycerol (n-C16:0) [periplasm] => 2-Acyl-sn-glycero-3-phosphoglycerol (n-C16:0) [cytosol]. 2-Acyl-sn-glycero-3-phosphoglycerol (n-C16:0) transporter via facilitated diffusion (periplasm), encoded by SBO_2727.
- 2-Acyl-sn-glycero-3-phosphoglycerol (n-C16:1) [periplasm] => 2-Acyl-sn-glycero-3-phosphoglycerol (n-C16:1) [cytosol]. 2-Acyl-sn-glycero-3-phosphoglycerol (n-C16:1) transporter via facilitated diffusion (periplasm), encoded by SBO_2727.
- 2-Acyl-sn-glycero-3-phosphoglycerol (n-C18:0) [periplasm] => 2-Acyl-sn-glycero-3-phosphoglycerol (n-C18:0) [cytosol]. 2-Acyl-sn-glycero-3-phosphoglycerol (n-C18:0) transporter via facilitated diffusion (periplasm), encoded by SBO_2727.
- 2-Acyl-sn-glycero-3-phosphoglycerol (n-C18:1) [periplasm] => 2-Acyl-sn-glycero-3-phosphoglycerol (n-C18:1) [cytosol]. 2-Acyl-sn-glycero-3-phosphoglycerol (n-C18:1) transporter via facilitated diffusion (periplasm), encoded by SBO_2727.
- H+ [cytosol] + 3-Hydroxypropanoate [cytosol] => H+ [periplasm] + 3-Hydroxypropanoate [periplasm]. 3-hydroxypropionate transport via proton symport (periplasm), no gene assigned.
- 5-Methylthio-D-ribose [cytosol] + H+ [cytosol] => H+ [periplasm] + 5-Methylthio-D-ribose [periplasm]. 5-Methylthio-D-ribose transport via proton symport (periplasm), no gene assigned.
- Acetaldehyde [periplasm] <=> Acetaldehyde [cytosol]. Acetaldehyde reversible transport (periplasm), spontaneous (no gene).
- N-Acetyl-D-glucosamine [periplasm] + Phosphoenolpyruvate [cytosol] => Pyruvate [cytosol] + N-Acetyl-D-glucosamine 6-phosphate [cytosol]. N-Acetyl-D-glucosamine transport via PEP:Pyr PTS  (periplasm), encoded by (SBO_2441 and SBO_1962 and SBO_2439 and SBO_2440) or (SBO_0541 and SBO_2439 and SBO_2440).
- Pyruvate [periplasm] + H+ [periplasm] <=> Pyruvate [cytosol] + H+ [cytosol]. Pyruvate reversible transport via proton symport (periplasm), no gene assigned.
- Phosphoenolpyruvate [cytosol] + N-Acetyl-D-mannosamine [periplasm] => N-Acetyl-D-mannosamine 6-phosphate [cytosol] + Pyruvate [cytosol]. N-acetyl-D-mannosamine transport via PTS  (periplasm), encoded by SBO_1229 and SBO_1230 and SBO_1231 and SBO_2439 and SBO_2440.
- Phosphoenolpyruvate [cytosol] + N-Acetylmuramate [periplasm] => N-acetylmuramate 6-phosphate [cytosol] + Pyruvate [cytosol]. N-acetylmuramate transport via PEP:Pyr PTS (periplasm), encoded by SBO_2441 and SBO_2454 and SBO_2439 and SBO_2440.
- H+ [periplasm] + N-Acetylneuraminate [periplasm] => H+ [cytosol] + N-Acetylneuraminate [cytosol]. N-acetylneuraminate proton symport (periplasm), encoded by SBO_3165.
- O-Acetyl-L-serine [cytosol] => O-Acetyl-L-serine [periplasm]. O-Acetyl-L-serine export via facilitated transport, encoded by SBO_2610.
- H+ [periplasm] + Acetate [periplasm] <=> H+ [cytosol] + Acetate [cytosol]. Acetate reversible transport via proton symport (periplasm), no gene assigned.
- Sodium [periplasm] + Acetate [periplasm] => Acetate [cytosol] + Sodium [cytosol]. Na+/Acetate symport (periplasm), encoded by SBO_4098.
- Adenine [periplasm] + H+ [periplasm] <=> Adenine [cytosol] + H+ [cytosol]. Adenine transport via proton symport (reversible) (periplasm), encoded by SBO_3723 or SBO_3661.
- Adenosine [periplasm] + H+ [periplasm] => Adenosine [cytosol] + H+ [cytosol]. Adenosine transport in via proton symport (periplasm), encoded by SBO_3026 or SBO_2418.
- H2O [cytosol] + ATP [cytosol] + Adenosylcobalamin [periplasm] => Phosphate [cytosol] + Adenosylcobalamin [cytosol] + ADP [cytosol] + H+ [cytosol]. Adenosylcobalamin transport via ABC system (periplasm), encoded by SBO_1417 and SBO_1419 and SBO_0147.
- H+ [periplasm] + 2-Oxoglutarate [periplasm] <=> 2-Oxoglutarate [cytosol] + H+ [cytosol]. 2-oxoglutarate reversible transport via symport (periplasm), encoded by SBO_2619.
- H2O [cytosol] + ATP [cytosol] + D-Alanyl-D-alanine [periplasm] => Phosphate [cytosol] + ADP [cytosol] + D-Alanyl-D-alanine [cytosol] + H+ [cytosol]. D-alanyl-D-alanine (DalaDala) transport via ABC system (periplasm), encoded by SBO_1570 and SBO_1571 and SBO_1572 and SBO_1573 and SBO_1574.
- H2O [cytosol] + L-Alanine [periplasm] + ATP [cytosol] => Phosphate [cytosol] + L-Alanine [cytosol] + H+ [cytosol] + ADP [cytosol]. L-alanine transport via ABC system (periplasm), encoded by SBO_3449 and SBO_3450 and SBO_3452 and SBO_3457 and SBO_3451.
- H+ [periplasm] + L-Alanine [periplasm] <=> H+ [cytosol] + L-Alanine [cytosol]. ALAt2rpp, no gene assigned.
- H+ [periplasm] + L-Alanine [periplasm] => H+ [cytosol] + L-Alanine [cytosol]. L-alanine transport in via proton symport (periplasm), encoded by SBO_4235.
- ATP [cytosol] + Aerobactin [periplasm] + H2O [cytosol] => Phosphate [cytosol] + ADP [cytosol] + Aerobactin [cytosol] + H+ [cytosol]. Aerobactin transport via ABC system (periplasm), encoded by SBO_0142 and SBO_0140 and SBO_0141.
- Arbutin [periplasm] + Phosphoenolpyruvate [cytosol] => Pyruvate [cytosol] + Arbutin 6-phosphate [cytosol]. Arbutin transport via PEP:Pyr PTS (periplasm), encoded by SBO_2803 and SBO_2439 and SBO_2440.
- L-Arabinose [cytosol] + H+ [periplasm] => L-Arabinose [periplasm] + H+ [cytosol]. L-arabinose transport via proton antiport (periplasm), encoded by SBO_1646.
- Phosphoenolpyruvate [cytosol] + L-Ascorbate [periplasm] => Pyruvate [cytosol] + L-ascorbate-6-phosphate [cytosol]. L-ascorbate transport via PEP:Pyr PTS (periplasm), encoded by SBO_2439 and SBO_2440 and SBO_4260 and SBO_4261 and SBO_4262.
- H2O [cytosol] + L-Asparagine [periplasm] + ATP [cytosol] => Phosphate [cytosol] + H+ [cytosol] + ADP [cytosol] + L-Asparagine [cytosol]. L-asparagine transport via ABC system (periplasm), no gene assigned.
- L-Asparagine [periplasm] + H+ [periplasm] <=> L-Asparagine [cytosol] + H+ [cytosol]. L-asparagine reversible transport via proton symport (periplasm), encoded by SBO_1594.
- H2O [cytosol] + arsenite [cytosol] + ATP [cytosol] => arsenite [periplasm] + ADP [cytosol] + Phosphate [cytosol] + H+ [cytosol]. Arsenite efflux via ATP hydrolysis (periplasm) (EC 3.6.3.16), encoded by SBO_3500.
- H2O [cytosol] + L-Aspartate [periplasm] + ATP [cytosol] => Phosphate [cytosol] + L-Aspartate [cytosol] + ADP [cytosol] + H+ [cytosol]. L-aspartate transport via ABC system (periplasm) (EC 3.6.3.21), encoded by SBO_0518 and SBO_0517 and SBO_0516 and SBO_0515.
- L-Aspartate [periplasm] + H+ [periplasm] <=> H+ [cytosol] + L-Aspartate [cytosol]. ASPt2rpp, no gene assigned.
- L-Aspartate [periplasm] + 2 H+ [periplasm] => 2 H+ [cytosol] + L-Aspartate [cytosol]. Aspartate transport via proton symport (2 H) (periplasm), encoded by SBO_3527.
- L-Aspartate [periplasm] + 3 H+ [periplasm] => 3 H+ [cytosol] + L-Aspartate [cytosol]. L-asparate transport via proton symport (3 H) (periplasm), encoded by SBO_4318 or SBO_4327.
- L-Aspartate [periplasm] + H+ [periplasm] => H+ [cytosol] + L-Aspartate [cytosol]. L-aspartate transport in via proton symport (periplasm), encoded by SBO_4108.
- beta-Alanine [periplasm] + H+ [periplasm] => beta-Alanine [cytosol] + H+ [cytosol]. Beta-alanine transport in via proton symport (periplasm), encoded by SBO_4235.
- Biotin [periplasm] + H+ [periplasm] => Biotin [cytosol] + H+ [cytosol]. Biotin transport via proton symport (periplasm), no gene assigned.
- butanesulfonate [periplasm] + ATP [cytosol] + H2O [cytosol] => Phosphate [cytosol] + H+ [cytosol] + ADP [cytosol] + butanesulfonate [cytosol]. Butanesulfonate transport via ABC system (periplasm), encoded by (SBO_2227 and ssuB and ssuC) or (SBO_0259 and SBO_0260 and SBO_0261).
- H2O [cytosol] + ATP [cytosol] + Cobinamide [periplasm] => Phosphate [cytosol] + H+ [cytosol] + ADP [cytosol] + Cobinamide [cytosol]. Cobinamide transport via ABC system (uptake, periplasm) (EC 3.6.3.33), encoded by SBO_1417 and SBO_1419 and SBO_0147.
- H2O [cytosol] + Cob(I)alamin [periplasm] + ATP [cytosol] => Phosphate [cytosol] + ADP [cytosol] + Cob(I)alamin [cytosol] + H+ [cytosol]. Cob(1)alamin transport via ABC system (periplasm) (EC 3.6.3.33), encoded by SBO_1417 and SBO_1419 and SBO_0147.
- Choline [periplasm] + H2O [cytosol] + ATP [cytosol] => Phosphate [cytosol] + H+ [cytosol] + ADP [cytosol] + Choline [cytosol]. Choline transport via ABC system (periplasm), encoded by SBO_1016 and SBO_1015 and SBO_1014 and SBO_1013.
- H+ [periplasm] + Choline [periplasm] => Choline [cytosol] + H+ [cytosol]. Choline transport via proton symport (periplasm), encoded by SBO_1287.
- Phosphoenolpyruvate [cytosol] + N,N'-diacetylchitobiose [periplasm] => Pyruvate [cytosol] + diacetylchitobiose-6-phosphate [cytosol]. Chitobiose transport via PEP:Pyr PTS (periplasm), encoded by SBO_2440.
- CO2 [periplasm] <=> CO2 [cytosol]. CO2 transporter via diffusion (periplasm), spontaneous (no gene).
- coprogen [periplasm] + H2O [cytosol] + ATP [cytosol] => Phosphate [cytosol] + ADP [cytosol] + H+ [cytosol] + coprogen [cytosol]. Coprogen transport via ABC system (periplasm), encoded by SBO_0142 and SBO_0140 and SBO_0141.
- ATP [cytosol] + D-Carnitine [periplasm] + H2O [cytosol] => Phosphate [cytosol] + D-Carnitine [cytosol] + ADP [cytosol] + H+ [cytosol]. D-carnitine transport via ABC system (periplasm), encoded by SBO_2839 and SBO_2838 and SBO_2837.
- D-Carnitine [periplasm] + H+ [periplasm] <=> D-Carnitine [cytosol] + H+ [cytosol]. D-carnitine outward transport (H+ antiport), encoded by SBO_4138.
- H2O [cytosol] + ATP [cytosol] + L-Carnitine [periplasm] => Phosphate [cytosol] + H+ [cytosol] + ADP [cytosol] + L-Carnitine [cytosol]. L-carnitine transport via ABC system (periplasm), encoded by SBO_2839 and SBO_2838 and SBO_2837.
- L-Carnitine [periplasm] + H+ [periplasm] <=> L-Carnitine [cytosol] + H+ [cytosol]. L-carnitine outward transport (H+ antiport), encoded by SBO_4138.
- crotonobetaine [periplasm] + H2O [cytosol] + ATP [cytosol] => Phosphate [cytosol] + crotonobetaine [cytosol] + ADP [cytosol] + H+ [cytosol]. Crotonobetaine transport via ABC system (periplasm), encoded by SBO_2839 and SBO_2838 and SBO_2837.
- H+ [periplasm] + crotonobetaine [periplasm] <=> H+ [cytosol] + crotonobetaine [cytosol]. Cronobetaine outward transport (H+ antiport), encoded by SBO_4138.
- H2O [cytosol] + D-Cysteine [periplasm] + ATP [cytosol] => Phosphate [cytosol] + ADP [cytosol] + H+ [cytosol] + D-Cysteine [cytosol]. D-cysteine uptake via ABC system (periplasm), no gene assigned.
- H+ [periplasm] + Cytidine [periplasm] => Cytidine [cytosol] + H+ [cytosol]. Cytidine transport in via proton symport (periplasm), encoded by SBO_2418 or SBO_3026.
- H+ [periplasm] + D-Lactate [periplasm] <=> H+ [cytosol] + D-Lactate [cytosol]. D-LACt2pp, encoded by SBO_3608.
- H+ [periplasm] + Deoxyadenosine [periplasm] => H+ [cytosol] + Deoxyadenosine [cytosol]. Deoxyadenosine transport in via proton symport (periplasm), encoded by SBO_3026 or SBO_2418.
- H+ [periplasm] + D-Alanine [periplasm] => D-Alanine [cytosol] + H+ [cytosol]. D-alanine transport in via proton symport (periplasm), encoded by SBO_4235.
- meso-2,6-Diaminoheptanedioate [periplasm] + H2O [cytosol] + ATP [cytosol] => Phosphate [cytosol] + H+ [cytosol] + ADP [cytosol] + meso-2,6-Diaminoheptanedioate [cytosol]. M-diaminopimelic acid ABC transport (periplasm), no gene assigned.
- H+ [periplasm] + Deoxycytidine [periplasm] => Deoxycytidine [cytosol] + H+ [cytosol]. Deoxycytidine transport in via proton symport (periplasm), encoded by SBO_2418 or SBO_3026.
- H+ [periplasm] + 2-Dehydro-3-deoxy-D-gluconate [periplasm] <=> H+ [cytosol] + 2-Dehydro-3-deoxy-D-gluconate [cytosol]. 2-dehydro-3-deoxy-D-gluconate transport via proton symport, reversible (periplasm), encoded by SBO_3927.
- H+ [periplasm] + Deoxyguanosine [periplasm] => H+ [cytosol] + Deoxyguanosine [cytosol]. Deoxyguanosine transport in via proton symport (periplasm), encoded by SBO_3026.
- Dihydroxyacetone [periplasm] <=> Dihydroxyacetone [cytosol]. Dihydroxyacetone transport via facilitated diffusion (periplasm), no gene assigned.
- H+ [periplasm] + Deoxyinosine [periplasm] => Deoxyinosine [cytosol] + H+ [cytosol]. Deoxyinosine transport in via proton symport (periplasm), encoded by SBO_3026.
- Dimethyl sulfoxide [periplasm] <=> Dimethyl sulfoxide [cytosol]. Dimethyl sulfoxide transport via diffusion (periplasm), spontaneous (no gene).
- H+ [periplasm] + D-Serine [periplasm] => H+ [cytosol] + D-Serine [cytosol]. D-serine transport in via proton symport (periplasm), encoded by SBO_4235.
- H+ [periplasm] + Deoxyuridine [periplasm] => Deoxyuridine [cytosol] + H+ [cytosol]. Deoxyuridine transport in via proton symport (periplasm), encoded by SBO_3026 or SBO_2418.
- Ethanolamine [periplasm] + H+ [periplasm] => Ethanolamine [cytosol] + H+ [cytosol]. Ethanolamine transport in via proton symport, no gene assigned.
- H2O [cytosol] + ethanesulfonate [periplasm] + ATP [cytosol] => Phosphate [cytosol] + ADP [cytosol] + H+ [cytosol] + ethanesulfonate [cytosol]. Ethanesulfonate transport via ABC system (periplasm), encoded by SBO_2227 and ssuB and ssuC.
- Ethanol [periplasm] <=> Ethanol [cytosol]. Ethanol reversible transport via diffusion (periplasm), spontaneous (no gene).
- D-Fructose 6-phosphate [periplasm] + 2 Phosphate [cytosol] => 2 Phosphate [periplasm] + D-Fructose 6-phosphate [cytosol]. Fructose-6-phosphate transport via phosphate antiport (periplasm), encoded by SBO_3703.
- Formaldehyde [periplasm] <=> Formaldehyde [cytosol]. Formaldehyde transport via diffusion (periplasm), spontaneous (no gene).
- H+ [periplasm] + Enterochelin [cytosol] => H+ [cytosol] + Enterochelin [periplasm]. Enterochelin transport (secretion), encoded by SBO_0452.
- fructoselysine [periplasm] + H+ [periplasm] => fructoselysine [cytosol] + H+ [cytosol]. Fructoselysine transport via proton symport (periplasm), encoded by SBO_3358.
- Phosphoenolpyruvate [cytosol] + D-Fructose [periplasm] => D-Fructose 6-phosphate [cytosol] + Pyruvate [cytosol]. Fructose transport via PEP:Pyr PTS (f6p generating) (periplasm), encoded by SBO_1229 and SBO_1230 and SBO_1231 and SBO_2439 and SBO_2440.
- Phosphoenolpyruvate [cytosol] + D-Fructose [periplasm] => D-Fructose 1-phosphate [cytosol] + Pyruvate [cytosol]. D-fructose transport via PEP:Pyr PTS (periplasm), encoded by SBO_2157 and SBO_2155 and SBO_2439 and SBO_2440.
- 2 H+ [periplasm] + Fumarate [periplasm] => Fumarate [cytosol] + 2 H+ [cytosol]. Fumarate transport via proton symport (2 H) (periplasm), encoded by SBO_3527.
- 3 H+ [periplasm] + Fumarate [periplasm] => Fumarate [cytosol] + 3 H+ [cytosol]. Fumarate transport via proton symport (3 H) (periplasm), encoded by SBO_4318 or SBO_4327 or SBO_0486.
- D-Glucose 6-phosphate [periplasm] + 2 Phosphate [cytosol] => 2 Phosphate [periplasm] + D-Glucose 6-phosphate [cytosol]. Glucose-6-phosphate transport via phosphate antiport (periplasm), encoded by SBO_3703.
- H+ [periplasm] + L-Galactonate [periplasm] => L-Galactonate [cytosol] + H+ [cytosol]. L-galactonate transport via proton symport (periplasm), encoded by yjjL.
- D-Galactarate [periplasm] + H+ [periplasm] <=> H+ [cytosol] + D-Galactarate [cytosol]. D-galactarte transport via proton symport, reversible (periplasm), encoded by SBO_2670 or garP.
- Phosphoenolpyruvate [cytosol] + Galactitol [periplasm] => Galactitol 1-phosphate [cytosol] + Pyruvate [cytosol]. Galactitol transport via PEP:Pyr PTS (periplasm), encoded by SBO_0915 and SBO_0914 and SBO_0913 and SBO_2439 and SBO_2440.
- D-Galacturonate [periplasm] + H+ [periplasm] <=> H+ [cytosol] + D-Galacturonate [cytosol]. D-galacturonate transport via proton symport, reversible (periplasm), encoded by SBO_2954.
- H2O [cytosol] + D-Galactose [periplasm] + ATP [cytosol] => Phosphate [cytosol] + D-Galactose [cytosol] + ADP [cytosol] + H+ [cytosol]. D-galactose transport via ABC system (periplasm) (EC 3.6.3.17), encoded by SBO_2178 and SBO_2177 and SBO_2179.
- D-Galactose [periplasm] + H+ [periplasm] => H+ [cytosol] + D-Galactose [cytosol]. D-galactose transport in via proton symport (periplasm), encoded by SBO_3047.
- 2 Phosphate [cytosol] + D-Glucosamine 6-phosphate [periplasm] => 2 Phosphate [periplasm] + D-Glucosamine 6-phosphate [cytosol]. D-Glucosamine 6-phosphate transport via phosphate antiport (periplasm), encoded by SBO_3703.
- Phosphoenolpyruvate [cytosol] + D-Glucosamine [periplasm] => D-Glucosamine 6-phosphate [cytosol] + Pyruvate [cytosol]. D-glucosamine transport via PEP:Pyr PTS (periplasm), encoded by SBO_1229 and SBO_1230 and SBO_1231 and SBO_2439 and SBO_2440.
- H+ [periplasm] + D-Gluconate [periplasm] <=> D-Gluconate [cytosol] + H+ [cytosol]. D-gluconate transport via proton symport, reversible (periplasm), encoded by SBO_3433 or SBO_3404.
- H+ [periplasm] + D-Glucarate [periplasm] <=> D-Glucarate [cytosol] + H+ [cytosol]. D-glucarate transport via proton symport, reversible (periplasm), encoded by garP or SBO_2670.
- H+ [periplasm] + D-Glucuronate [periplasm] <=> H+ [cytosol] + D-Glucuronate [cytosol]. D-glucuronate transport via proton symport, reversible (periplasm), encoded by SBO_3927 or SBO_2954.
- H2O [cytosol] + ATP [cytosol] + D-Glucose [periplasm] => Phosphate [cytosol] + D-Glucose [cytosol] + ADP [cytosol] + H+ [cytosol]. D-glucose transport via ABC system (periplasm) (EC 3.6.3.17), encoded by SBO_2178 and SBO_2177 and SBO_2179.
- Phosphoenolpyruvate [cytosol] + D-Glucose [periplasm] => Pyruvate [cytosol] + D-Glucose 6-phosphate [cytosol]. D-glucose transport via PEP:Pyr PTS (periplasm), encoded by (SBO_2441 and SBO_1513 and SBO_2439 and SBO_2440) or (SBO_2441 and SBO_1962 and SBO_2439 and SBO_2440) or (SBO_1229 and SBO_1230 and SBO_1231 and SBO_2439 and SBO_2440).
- D-Glucose [periplasm] + H+ [periplasm] => D-Glucose [cytosol] + H+ [cytosol]. D-glucose transport in via proton symport (periplasm), encoded by SBO_3047.
- H2O [cytosol] + ATP [cytosol] + L-Glutamine [periplasm] => Phosphate [cytosol] + ADP [cytosol] + H+ [cytosol] + L-Glutamine [cytosol]. L-glutamine transport via ABC system (periplasm) (EC 3.6.3.21), encoded by SBO_0702 and SBO_0701 and SBO_0700.
- H2O [cytosol] + L-Glutamate [periplasm] + ATP [cytosol] => Phosphate [cytosol] + H+ [cytosol] + ADP [cytosol] + L-Glutamate [cytosol]. L-glutamate transport via ABC system (periplasm) (EC 3.6.3.21), encoded by SBO_0518 and SBO_0517 and SBO_0516 and SBO_0515.
- L-Glutamate [periplasm] + 4-Aminobutanoate [cytosol] <=> L-Glutamate [cytosol] + 4-Aminobutanoate [periplasm]. 4-aminobutyrate/glutamate antiport (periplasm), encoded by SBO_1564.
- H+ [periplasm] + 4-Aminobutanoate [periplasm] => 4-Aminobutanoate [cytosol] + H+ [cytosol]. 4-aminobutyrate transport in via proton symport (periplasm), encoded by SBO_2856.
- H+ [periplasm] + L-Glutamate [periplasm] <=> L-Glutamate [cytosol] + H+ [cytosol]. L-glutamate transport via proton symport, reversible (periplasm), encoded by SBO_4108.
- Sodium [periplasm] + L-Glutamate [periplasm] => Sodium [cytosol] + L-Glutamate [cytosol]. Na+/glutamate symport (periplasm), encoded by SBO_3724.
- D-Glyceraldehyde [periplasm] <=> D-Glyceraldehyde [cytosol]. Glyceraldehyde facilitated diffusion (periplasm), encoded by SBO_3944.
- H2O [cytosol] + Glycine betaine [periplasm] + ATP [cytosol] => Phosphate [cytosol] + H+ [cytosol] + ADP [cytosol] + Glycine betaine [cytosol]. Glycine betaine transport via ABC system (periplasm), encoded by SBO_1016 and SBO_1015 and SBO_1014 and SBO_1013.
- H+ [periplasm] + Glycine betaine [periplasm] => H+ [cytosol] + Glycine betaine [cytosol]. Glycine betaine transport via proton symport (periplasm), encoded by SBO_1287 or SBO_4138.
- Phosphate [cytosol] + Glycerol 3-phosphate [periplasm] => Phosphate [periplasm] + Glycerol 3-phosphate [cytosol]. Glycerol-3-phosphate : phosphate antiporter (periplasm), encoded by SBO_2054.
- H+ [periplasm] + (R)-Glycerate [periplasm] <=> H+ [cytosol] + (R)-Glycerate [cytosol]. D-glycerate transport via proton symport, reversible (periplasm), encoded by SBO_2670 or garP.
- H+ [periplasm] + Glycolate [periplasm] <=> Glycolate [cytosol] + H+ [cytosol]. Glycolate transport via proton symport, reversible (periplasm), encoded by SBO_3608.
- Sodium [periplasm] + Glycolate [periplasm] => Glycolate [cytosol] + Sodium [cytosol]. Glycolate transport via sodium symport (periplasm), encoded by SBO_4098.
- Glycerol [cytosol] <=> Glycerol [periplasm]. Glycerol transport via channel (periplasm), encoded by SBO_3944 (can also be spontaneous).
- H+ [periplasm] + Glycine [periplasm] => H+ [cytosol] + Glycine [cytosol]. Glycine transport in via proton symport (periplasm), encoded by SBO_4235 or SBO_1287.
- H+ [periplasm] + Glycine [periplasm] <=> Glycine [cytosol] + H+ [cytosol]. GLYt2rpp, no gene assigned.
- H+ [periplasm] + Guanosine [periplasm] => H+ [cytosol] + Guanosine [cytosol]. Guanosine transport in via proton symport (periplasm), encoded by SBO_3026.
- H+ [periplasm] + Guanine [periplasm] => Guanine [cytosol] + H+ [cytosol]. Guanine transport in via proton symport (periplasm), encoded by SBO_3723.
- Guanine [periplasm] <=> Guanine [cytosol]. Guanine transport via diffusion (periplasm), no gene assigned.
- H2O [periplasm] <=> H2O [cytosol]. H2O transport via diffusion (periplasm), encoded by SBO_0808 (can also be spontaneous).
- Hydrogen sulfide [cytosol] => Hydrogen sulfide [periplasm]. H2s transport (periplasm), spontaneous (no gene).
- H2 [periplasm] <=> H2 [cytosol]. Hydrogen transport diffusion (periplasm), spontaneous (no gene).
- H2O [cytosol] + L-Histidine [periplasm] + ATP [cytosol] => Phosphate [cytosol] + ADP [cytosol] + L-Histidine [cytosol] + H+ [cytosol]. L-histidine transport via ABC system (periplasm) (EC 3.6.3.21), encoded by SBO_2346 and SBO_2344 and SBO_2343 and SBO_2345.
- H+ [periplasm] + L-Histidine [periplasm] <=> H+ [cytosol] + L-Histidine [cytosol]. L-histidine reversible transport via proton symport (periplasm), encoded by SBO_0101.
- H+ [periplasm] + L-Homoserine [cytosol] => H+ [cytosol] + L-Homoserine [periplasm]. L-homoserineserine efflux via proton symport, encoded by SBO_0704 or SBO_3836.
- Hypoxanthine [periplasm] <=> Hypoxanthine [cytosol]. Hypoxanthine transport (periplasm), no gene assigned.
- H2O [cytosol] + ATP [cytosol] + L-Isoleucine [periplasm] => Phosphate [cytosol] + L-Isoleucine [cytosol] + H+ [cytosol] + ADP [cytosol]. L-isoleucine transport via ABC system (periplasm), encoded by SBO_3449 and SBO_3450 and SBO_3452 and SBO_3457 and SBO_3451.
- L-Isoleucine [periplasm] + H+ [periplasm] <=> L-Isoleucine [cytosol] + H+ [cytosol]. L-isoleucine reversible transport via proton symport (periplasm), encoded by SBO_0295.
- H+ [periplasm] + Indole [periplasm] <=> H+ [cytosol] + Indole [cytosol]. Indole transport via proton symport, reversible (periplasm), encoded by SBO_3221.
- Inosine [periplasm] + H+ [periplasm] => Inosine [cytosol] + H+ [cytosol]. Inosine transport in via proton symport (periplasm), encoded by SBO_3026.

Subsystem: Transport, Inner Membrane